A KEGG organism pathway
Organism: Corynebacterium humireducens (Prokaryotes > Bacteria > Actinomycetota > Corynebacterium) (part 1 of 6)
The steps and any description are KEGG's general ones. This genome's genes are matched to them by orthology.

Reaction sequence 1:
(1) Acetyl-[acyl-carrier protein] + Malonyl-[acyl-carrier protein] <=> Acetoacetyl-[acp]. Acetyl-[acyl-carrier protein] + Malonyl-[acyl-carrier protein] <=> Acetoacetyl-[acp] + CO2 + Acyl-carrier protein (R04355, EC 2.3.1.-). Catalysed by fatty acid synthase, bacteria type: B842_10495.
(2) Acetoacetyl-[acp] <=> (3R)-3-Hydroxybutanoyl-[acyl-carrier protein]. (3R)-3-Hydroxybutanoyl-[acyl-carrier protein] + NADP+ <=> Acetoacetyl-[acp] + NADPH + H+ (R04533, EC 1.1.1.100, 2.3.1.-). Catalysed by 3-oxoacyl-[acyl-carrier protein] reductase: B842_10215, B842_10415; fatty acid synthase, bacteria type: B842_10495.
(3) (3R)-3-Hydroxybutanoyl-[acyl-carrier protein] <=> But-2-enoyl-[acyl-carrier protein]. (3R)-3-Hydroxybutanoyl-[acyl-carrier protein] <=> But-2-enoyl-[acyl-carrier protein] + H2O (R04428, EC 2.3.1.-). Catalysed by fatty acid synthase, bacteria type: B842_10495.
(4) But-2-enoyl-[acyl-carrier protein] <=> Butyryl-[acp]. Butyryl-[acp] + NAD+ <=> But-2-enoyl-[acyl-carrier protein] + NADH + H+ (R04429, EC 2.3.1.-). Catalysed by fatty acid synthase, bacteria type: B842_10495.
(5) Butyryl-[acp] + Malonyl-[acyl-carrier protein] <=> 3-Oxohexanoyl-[acp]. Butyryl-[acp] + Malonyl-[acyl-carrier protein] <=> 3-Oxohexanoyl-[acp] + CO2 + Acyl-carrier protein (R04952, EC 2.3.1.-). Catalysed by fatty acid synthase, bacteria type: B842_10495.
(6) 3-Oxohexanoyl-[acp] <=> (3R)-3-Hydroxyhexanoyl-[acyl-carrier protein]. (3R)-3-Hydroxyhexanoyl-[acyl-carrier protein] + NADP+ <=> 3-Oxohexanoyl-[acp] + NADPH + H+ (R04953, EC 1.1.1.100, 2.3.1.-). Catalysed by 3-oxoacyl-[acyl-carrier protein] reductase: B842_10215, B842_10415; fatty acid synthase, bacteria type: B842_10495.
(7) (3R)-3-Hydroxyhexanoyl-[acyl-carrier protein] <=> trans-Hex-2-enoyl-[acp]. (3R)-3-Hydroxyhexanoyl-[acyl-carrier protein] <=> trans-Hex-2-enoyl-[acp] + H2O (R04954, EC 2.3.1.-). Catalysed by fatty acid synthase, bacteria type: B842_10495.
(8) trans-Hex-2-enoyl-[acp] <=> Hexanoyl-[acp]. Hexanoyl-[acp] + NAD+ <=> trans-Hex-2-enoyl-[acp] + NADH + H+ (R04955, EC 2.3.1.-). Catalysed by fatty acid synthase, bacteria type: B842_10495.
(9) Hexanoyl-[acp] + Malonyl-[acyl-carrier protein] <=> 3-Oxooctanoyl-[acp]. Hexanoyl-[acp] + Malonyl-[acyl-carrier protein] <=> 3-Oxooctanoyl-[acp] + CO2 + Acyl-carrier protein (R04957, EC 2.3.1.-). Catalysed by fatty acid synthase, bacteria type: B842_10495.
(10) 3-Oxooctanoyl-[acp] <=> (3R)-3-Hydroxyoctanoyl-[acyl-carrier protein]. (3R)-3-Hydroxyoctanoyl-[acyl-carrier protein] + NADP+ <=> 3-Oxooctanoyl-[acp] + NADPH + H+ (R04536, EC 1.1.1.100, 2.3.1.-). Catalysed by 3-oxoacyl-[acyl-carrier protein] reductase: B842_10215, B842_10415; fatty acid synthase, bacteria type: B842_10495.
(11) (3R)-3-Hydroxyoctanoyl-[acyl-carrier protein] <=> trans-Oct-2-enoyl-[acp]. (3R)-3-Hydroxyoctanoyl-[acyl-carrier protein] <=> trans-Oct-2-enoyl-[acp] + H2O (R04537, EC 2.3.1.-). Catalysed by fatty acid synthase, bacteria type: B842_10495.
(12) trans-Oct-2-enoyl-[acp] <=> Octanoyl-[acp]. Octanoyl-[acp] + NAD+ <=> trans-Oct-2-enoyl-[acp] + NADH + H+ (R04958, EC 2.3.1.-). Catalysed by fatty acid synthase, bacteria type: B842_10495.
(13) Octanoyl-[acp] + Malonyl-[acyl-carrier protein] <=> 3-Oxodecanoyl-[acp]. Octanoyl-[acp] + Malonyl-[acyl-carrier protein] <=> 3-Oxodecanoyl-[acp] + CO2 + Acyl-carrier protein (R04960, EC 2.3.1.-). Catalysed by fatty acid synthase, bacteria type: B842_10495.
(14) 3-Oxodecanoyl-[acp] <=> (3R)-3-Hydroxydecanoyl-[acyl-carrier protein]. (3R)-3-Hydroxydecanoyl-[acyl-carrier protein] + NADP+ <=> 3-Oxodecanoyl-[acp] + NADPH (R04534, EC 1.1.1.100, 2.3.1.-). Catalysed by 3-oxoacyl-[acyl-carrier protein] reductase: B842_10215, B842_10415; fatty acid synthase, bacteria type: B842_10495.
(15) (3R)-3-Hydroxydecanoyl-[acyl-carrier protein] <=> trans-Dec-2-enoyl-[acp]. (3R)-3-Hydroxydecanoyl-[acyl-carrier protein] <=> trans-Dec-2-enoyl-[acp] + H2O (R04535, EC 2.3.1.-). Catalysed by fatty acid synthase, bacteria type: B842_10495.
(16) trans-Dec-2-enoyl-[acp] <=> Decanoyl-[acp]. Decanoyl-[acp] + NAD+ <=> trans-Dec-2-enoyl-[acp] + NADH + H+ (R04961, EC 2.3.1.-). Catalysed by fatty acid synthase, bacteria type: B842_10495.
(17) Decanoyl-[acp] + Malonyl-[acyl-carrier protein] <=> 3-Oxododecanoyl-[acp]. Decanoyl-[acp] + Malonyl-[acyl-carrier protein] <=> 3-Oxododecanoyl-[acp] + CO2 + Acyl-carrier protein (R04963, EC 2.3.1.-). Catalysed by fatty acid synthase, bacteria type: B842_10495.
(18) 3-Oxododecanoyl-[acp] <=> (3R)-3-Hydroxydodecanoyl-[acyl-carrier protein]. (3R)-3-Hydroxydodecanoyl-[acyl-carrier protein] + NADP+ <=> 3-Oxododecanoyl-[acp] + NADPH + H+ (R04964, EC 1.1.1.100, 2.3.1.-). Catalysed by 3-oxoacyl-[acyl-carrier protein] reductase: B842_10215, B842_10415; fatty acid synthase, bacteria type: B842_10495.
(19) (3R)-3-Hydroxydodecanoyl-[acyl-carrier protein] <=> trans-Dodec-2-enoyl-[acp]. (3R)-3-Hydroxydodecanoyl-[acyl-carrier protein] <=> trans-Dodec-2-enoyl-[acp] + H2O (R04965, EC 2.3.1.-). Catalysed by fatty acid synthase, bacteria type: B842_10495.
(20) trans-Dodec-2-enoyl-[acp] <=> Dodecanoyl-[acyl-carrier protein]. Dodecanoyl-[acyl-carrier protein] + NAD+ <=> trans-Dodec-2-enoyl-[acp] + NADH + H+ (R04724, EC 2.3.1.-). Catalysed by fatty acid synthase, bacteria type: B842_10495.
(21) Dodecanoyl-[acyl-carrier protein] + Malonyl-[acyl-carrier protein] <=> 3-Oxotetradecanoyl-[acp]. Dodecanoyl-[acyl-carrier protein] + Malonyl-[acyl-carrier protein] <=> 3-Oxotetradecanoyl-[acp] + CO2 + Acyl-carrier protein (R04726, EC 2.3.1.-). Catalysed by fatty acid synthase, bacteria type: B842_10495.
(22) 3-Oxotetradecanoyl-[acp] <=> (3R)-3-Hydroxytetradecanoyl-[acyl-carrier protein]. (3R)-3-Hydroxytetradecanoyl-[acyl-carrier protein] + NADP+ <=> 3-Oxotetradecanoyl-[acp] + NADPH + H+ (R04566, EC 1.1.1.100, 2.3.1.-). Catalysed by 3-oxoacyl-[acyl-carrier protein] reductase: B842_10215, B842_10415; fatty acid synthase, bacteria type: B842_10495.
(23) (3R)-3-Hydroxytetradecanoyl-[acyl-carrier protein] <=> trans-Tetradec-2-enoyl-[acp]. (3R)-3-Hydroxytetradecanoyl-[acyl-carrier protein] <=> trans-Tetradec-2-enoyl-[acp] + H2O (R04568, EC 2.3.1.-). Catalysed by fatty acid synthase, bacteria type: B842_10495.
(24) trans-Tetradec-2-enoyl-[acp] <=> Tetradecanoyl-[acp]. Tetradecanoyl-[acp] + NAD+ <=> trans-Tetradec-2-enoyl-[acp] + NADH + H+ (R04966, EC 2.3.1.-). Catalysed by fatty acid synthase, bacteria type: B842_10495.
(25) Tetradecanoyl-[acp] + Malonyl-[acyl-carrier protein] <=> 3-Oxohexadecanoyl-[acp]. Tetradecanoyl-[acp] + Malonyl-[acyl-carrier protein] <=> 3-Oxohexadecanoyl-[acp] + CO2 + Acyl-carrier protein (R04968, EC 2.3.1.-). Catalysed by fatty acid synthase, bacteria type: B842_10495.
(26) 3-Oxohexadecanoyl-[acp] <=> (3R)-3-Hydroxypalmitoyl-[acyl-carrier protein]. (3R)-3-Hydroxypalmitoyl-[acyl-carrier protein] + NADP+ <=> 3-Oxohexadecanoyl-[acp] + NADPH + H+ (R04543, EC 1.1.1.100, 2.3.1.-). Catalysed by 3-oxoacyl-[acyl-carrier protein] reductase: B842_10215, B842_10415; fatty acid synthase, bacteria type: B842_10495.
(27) (3R)-3-Hydroxypalmitoyl-[acyl-carrier protein] <=> trans-Hexadec-2-enoyl-[acp]. (3R)-3-Hydroxypalmitoyl-[acyl-carrier protein] <=> trans-Hexadec-2-enoyl-[acp] + H2O (R04544, EC 2.3.1.-). Catalysed by fatty acid synthase, bacteria type: B842_10495.
(28) trans-Hexadec-2-enoyl-[acp] <=> Hexadecanoyl-[acp]. Hexadecanoyl-[acp] + NAD+ <=> trans-Hexadec-2-enoyl-[acp] + NADH + H+ (R04969, EC 2.3.1.-). Catalysed by fatty acid synthase, bacteria type: B842_10495.

Reaction sequence 2:
(1) Acetyl-CoA + Oxaloacetate <=> Citrate. Citrate + CoA <=> Acetyl-CoA + H2O + Oxaloacetate (R00351, EC 2.3.3.1, 2.3.3.5). Catalysed by citrate synthase: gltA (B842_03175); 2-methylcitrate synthase: B842_02485.
(2) Citrate <=> Isocitrate. Citrate <=> cis-Aconitate + H2O (R01325, EC 4.2.1.3). Catalysed by aconitate hydratase A / 2-methylisocitrate dehydratase: B842_05310, B842_06680. Then: Isocitrate <=> cis-Aconitate + H2O (R01900, EC 4.2.1.3). Catalysed by aconitate hydratase A / 2-methylisocitrate dehydratase: B842_05310, B842_06680. Alternatively: Citrate <=> Isocitrate (R01324, EC 4.2.1.3). Catalysed by aconitate hydratase A / 2-methylisocitrate dehydratase: B842_05310, B842_06680.
(3) Isocitrate <=> 2-Oxoglutarate. Isocitrate + NADP+ <=> Oxalosuccinate + NADPH + H+ (R01899, EC 1.1.1.42). Catalysed by isocitrate dehydrogenase: B842_02385. Then: Oxalosuccinate <=> 2-Oxoglutarate + CO2 (R00268, EC 1.1.1.42). Catalysed by isocitrate dehydrogenase: B842_02385. Alternatively: Isocitrate + NADP+ <=> 2-Oxoglutarate + CO2 + NADPH + H+ (R00267, EC 1.1.1.42). Catalysed by isocitrate dehydrogenase: B842_02385.
(4) 2-Oxoglutarate + Enzyme N6-(lipoyl)lysine => [Dihydrolipoyllysine-residue succinyltransferase] S-succinyldihydrolipoyllysine. 2-Oxoglutarate + Thiamin diphosphate <=> 3-Carboxy-1-hydroxypropyl-ThPP + CO2 (R00621, EC 1.2.4.2). Catalysed by multifunctional 2-oxoglutarate metabolism enzyme: kgd (B842_05075). Then: 3-Carboxy-1-hydroxypropyl-ThPP + Enzyme N6-(lipoyl)lysine <=> [Dihydrolipoyllysine-residue succinyltransferase] S-succinyldihydrolipoyllysine + Thiamin diphosphate (R03316, EC 1.2.4.2). Catalysed by multifunctional 2-oxoglutarate metabolism enzyme: kgd. Alternatively: 2-Oxoglutarate + Enzyme N6-(lipoyl)lysine <=> [Dihydrolipoyllysine-residue succinyltransferase] S-succinyldihydrolipoyllysine + CO2 (R01700, EC 1.2.4.2). Catalysed by multifunctional 2-oxoglutarate metabolism enzyme: kgd.
(5) [Dihydrolipoyllysine-residue succinyltransferase] S-succinyldihydrolipoyllysine => Succinyl-CoA + Enzyme N6-(dihydrolipoyl)lysine. Succinyl-CoA + Enzyme N6-(dihydrolipoyl)lysine <=> CoA + [Dihydrolipoyllysine-residue succinyltransferase] S-succinyldihydrolipoyllysine (R02570, EC 2.3.1.61). Catalysed by multifunctional 2-oxoglutarate metabolism enzyme: kgd.
(6) Enzyme N6-(dihydrolipoyl)lysine <=> Enzyme N6-(lipoyl)lysine. Enzyme N6-(dihydrolipoyl)lysine + NAD+ <=> Enzyme N6-(lipoyl)lysine + NADH + H+ (R07618, EC 1.8.1.4). Catalysed by dihydrolipoyl dehydrogenase: B842_01265.
(7) Succinyl-CoA <=> Succinate. ATP + Succinate + CoA <=> ADP + Orthophosphate + Succinyl-CoA (R00405, EC 6.2.1.5). Catalysed by succinyl-CoA synthetase alpha subunit: B842_07650; succinyl-CoA synthetase beta subunit: sucC (B842_07655). Alternatively: Succinyl-CoA + Acetate <=> Acetyl-CoA + Succinate (R10343, EC 2.8.3.18). Catalysed by succinyl-CoA:acetate CoA-transferase: B842_10775.
(8) Succinate <=> Fumarate. Quinone + Succinate <=> Hydroquinone + Fumarate (R02164, EC 1.3.5.1). Catalysed by succinate dehydrogenase flavoprotein subunit: sdhA (B842_01280); succinate dehydrogenase iron-sulfur subunit: B842_01285; succinate dehydrogenase cytochrome b subunit: B842_01275.
(9) Fumarate <=> (S)-Malate. (S)-Malate <=> Fumarate + H2O (R01082, EC 4.2.1.2). Catalysed by fumarate hydratase, class II: fumC (B842_04495).
(10) (S)-Malate <=> Oxaloacetate. (S)-Malate + NAD+ <=> Oxaloacetate + NADH + H+ (R00342, EC 1.1.1.37). Catalysed by malate dehydrogenase: B842_10060. Alternatively: (S)-Malate + Quinone <=> Oxaloacetate + Hydroquinone (R00361, EC 1.1.5.4). Catalysed by malate dehydrogenase (quinone): B842_08100.

Reaction sequence 3 (genes listed for only part of it):
(1) GTP <=> Formamidopyrimidine nucleoside triphosphate. GTP + H2O <=> Formamidopyrimidine nucleoside triphosphate (R00428, EC 3.5.4.16). Catalysed by GTP cyclohydrolase IA: folE (B842_11265).
(2) Formamidopyrimidine nucleoside triphosphate <=> 2,5-Diaminopyrimidine nucleoside triphosphate. Formamidopyrimidine nucleoside triphosphate + H2O <=> 2,5-Diaminopyrimidine nucleoside triphosphate + Formate (R05046, EC 3.5.4.16). Catalysed by GTP cyclohydrolase IA: folE.
(3) 2,5-Diaminopyrimidine nucleoside triphosphate <=> 2,5-Diamino-6-(5'-triphosphoryl-3',4'-trihydroxy-2'-oxopentyl)-amino-4-oxopyrimidine (R05048, EC 3.5.4.16). Catalysed by GTP cyclohydrolase IA: folE.
(4) 2,5-Diamino-6-(5'-triphosphoryl-3',4'-trihydroxy-2'-oxopentyl)-amino-4-oxopyrimidine <=> 7,8-Dihydroneopterin 3'-triphosphate. 7,8-Dihydroneopterin 3'-triphosphate + H2O <=> 2,5-Diamino-6-(5'-triphosphoryl-3',4'-trihydroxy-2'-oxopentyl)-amino-4-oxopyrimidine (R04639, EC 3.5.4.16). Catalysed by GTP cyclohydrolase IA: folE.
(5) 7,8-Dihydroneopterin 3'-triphosphate <=> Dihydroneopterin phosphate. Reaction R04638. No gene is listed for this step.
(6) Dihydroneopterin phosphate <=> 7,8-Dihydroneopterin. Reaction R04621. No gene is listed for this step.
Alternative to steps 5-6: 7,8-Dihydroneopterin 3'-triphosphate <=> 7,8-Dihydroneopterin. 7,8-Dihydroneopterin 3'-triphosphate + 3 H2O <=> 7,8-Dihydroneopterin + 3 Orthophosphate (R04620, EC 3.1.3.1). Catalysed by alkaline phosphatase D: B842_12210.
(7) 7,8-Dihydroneopterin <=> 6-(Hydroxymethyl)-7,8-dihydropterin. 7,8-Dihydroneopterin <=> Glycolaldehyde + 6-(Hydroxymethyl)-7,8-dihydropterin (R03504, EC 4.1.2.25). Catalysed by 7,8-dihydroneopterin aldolase/epimerase/oxygenase: B842_11255.
(8) 6-(Hydroxymethyl)-7,8-dihydropterin <=> 6-Hydroxymethyl-7,8-dihydropterin diphosphate. ATP + 6-(Hydroxymethyl)-7,8-dihydropterin <=> AMP + 6-Hydroxymethyl-7,8-dihydropterin diphosphate (R03503, EC 2.7.6.3). Catalysed by 2-amino-4-hydroxy-6-hydroxymethyldihydropteridine diphosphokinase: B842_11250.
(9) From the product of step 7: 6-(Hydroxymethyl)-7,8-dihydropterin <=> Dihydropteroate. 6-(Hydroxymethyl)-7,8-dihydropterin + 4-Aminobenzoate <=> Dihydropteroate + H2O (R03066, EC 2.5.1.15). Catalysed by dihydropteroate synthase: B842_11260.
(10) From the product of step 8: 6-Hydroxymethyl-7,8-dihydropterin diphosphate <=> Dihydropteroate. 6-Hydroxymethyl-7,8-dihydropterin diphosphate + 4-Aminobenzoate <=> Diphosphate + Dihydropteroate (R03067, EC 2.5.1.15). Catalysed by dihydropteroate synthase: B842_11260.
(11) Dihydropteroate <=> Dihydrofolate. ATP + Dihydropteroate + L-Glutamate <=> ADP + Orthophosphate + Dihydrofolate (R02237, EC 6.3.2.12, 6.3.2.17). Catalysed by dihydrofolate synthase / folylpolyglutamate synthase: B842_10035.
(12) Dihydrofolate <=> Tetrahydrofolate. Tetrahydrofolate + NAD+ <=> Dihydrofolate + NADH + H+ (R00936, EC 1.5.1.3). Catalysed by dihydrofolate reductase: B842_03545. Alternatively: Tetrahydrofolate + NADP+ <=> Dihydrofolate + NADPH + H+ (R00939, EC 1.5.1.3). Catalysed by dihydrofolate reductase: B842_03545.

Reaction sequence 4:
(1) 5-Phospho-alpha-D-ribose 1-diphosphate + L-Glutamine <=> 5-Phosphoribosylamine. 5-Phosphoribosylamine + Diphosphate + L-Glutamate <=> L-Glutamine + 5-Phospho-alpha-D-ribose 1-diphosphate + H2O (R01072, EC 2.4.2.14). Catalysed by amidophosphoribosyltransferase: B842_10850.
(2) 5-Phosphoribosylamine <=> 5'-Phosphoribosylglycinamide. ATP + 5-Phosphoribosylamine + Glycine <=> ADP + Orthophosphate + 5'-Phosphoribosylglycinamide (R04144, EC 6.3.4.13). Catalysed by phosphoribosylamine---glycine ligase: B842_10925.
(3) 5'-Phosphoribosylglycinamide <=> 5'-Phosphoribosyl-N-formylglycinamide. 10-Formyltetrahydrofolate + 5'-Phosphoribosylglycinamide <=> Tetrahydrofolate + 5'-Phosphoribosyl-N-formylglycinamide (R04325, EC 2.1.2.2). Catalysed by phosphoribosylglycinamide formyltransferase 1: B842_03675. Alternatively: Formate + ATP + 5'-Phosphoribosylglycinamide <=> ADP + Orthophosphate + 5'-Phosphoribosyl-N-formylglycinamide (R06974, EC 6.3.1.21). Catalysed by phosphoribosylglycinamide formyltransferase 2: purT (B842_11525).
(4) 5'-Phosphoribosyl-N-formylglycinamide <=> 2-(Formamido)-N1-(5'-phosphoribosyl)acetamidine. ATP + 5'-Phosphoribosyl-N-formylglycinamide + L-Glutamine + H2O <=> ADP + Orthophosphate + 2-(Formamido)-N1-(5'-phosphoribosyl)acetamidine + L-Glutamate (R04463, EC 6.3.5.3). Catalysed by phosphoribosylformylglycinamidine synthase subunit PurS: B842_10890; phosphoribosylformylglycinamidine synthase subunit PurQ / glutaminase: B842_10885; phosphoribosylformylglycinamidine synthase subunit PurL: B842_10880.
(5) 2-(Formamido)-N1-(5'-phosphoribosyl)acetamidine <=> Aminoimidazole ribotide. ATP + 2-(Formamido)-N1-(5'-phosphoribosyl)acetamidine <=> ADP + Orthophosphate + Aminoimidazole ribotide (R04208, EC 6.3.3.1). Catalysed by phosphoribosylformylglycinamidine cyclo-ligase: B842_10845.
(6) Aminoimidazole ribotide <=> 5-Carboxyamino-1-(5-phospho-D-ribosyl)imidazole. ATP + Aminoimidazole ribotide + HCO3- <=> ADP + Orthophosphate + 5-Carboxyamino-1-(5-phospho-D-ribosyl)imidazole (R07404, EC 6.3.4.18). Catalysed by 5-(carboxyamino)imidazole ribonucleotide synthase: B842_02615.
(7) 5-Carboxyamino-1-(5-phospho-D-ribosyl)imidazole <=> 1-(5-Phospho-D-ribosyl)-5-amino-4-imidazolecarboxylate (R07405, EC 5.4.99.18). Catalysed by 5-(carboxyamino)imidazole ribonucleotide mutase: B842_02620.
(8) 1-(5-Phospho-D-ribosyl)-5-amino-4-imidazolecarboxylate <=> 1-(5'-Phosphoribosyl)-5-amino-4-(N-succinocarboxamide)-imidazole. ATP + 1-(5-Phospho-D-ribosyl)-5-amino-4-imidazolecarboxylate + L-Aspartate <=> ADP + Orthophosphate + 1-(5'-Phosphoribosyl)-5-amino-4-(N-succinocarboxamide)-imidazole (R04591, EC 6.3.2.6). Catalysed by phosphoribosylaminoimidazole-succinocarboxamide synthase: B842_10910.
(9) 1-(5'-Phosphoribosyl)-5-amino-4-(N-succinocarboxamide)-imidazole <=> 1-(5'-Phosphoribosyl)-5-amino-4-imidazolecarboxamide. 1-(5'-Phosphoribosyl)-5-amino-4-(N-succinocarboxamide)-imidazole <=> Fumarate + 1-(5'-Phosphoribosyl)-5-amino-4-imidazolecarboxamide (R04559, EC 4.3.2.2). Catalysed by adenylosuccinate lyase: B842_10915.
(10) 1-(5'-Phosphoribosyl)-5-amino-4-imidazolecarboxamide <=> 1-(5'-Phosphoribosyl)-5-formamido-4-imidazolecarboxamide. 10-Formyltetrahydrofolate + 1-(5'-Phosphoribosyl)-5-amino-4-imidazolecarboxamide <=> Tetrahydrofolate + 1-(5'-Phosphoribosyl)-5-formamido-4-imidazolecarboxamide (R04560, EC 2.1.2.3). Catalysed by phosphoribosylaminoimidazolecarboxamide formyltransferase / IMP cyclohydrolase: purH (B842_03680).
(11) 1-(5'-Phosphoribosyl)-5-formamido-4-imidazolecarboxamide <=> IMP. IMP + H2O <=> 1-(5'-Phosphoribosyl)-5-formamido-4-imidazolecarboxamide (R01127, EC 3.5.4.10). Catalysed by phosphoribosylaminoimidazolecarboxamide formyltransferase / IMP cyclohydrolase: purH.

Reaction sequence 5:
(1) beta-D-Glucose 6-phosphate <=> D-Glucono-1,5-lactone 6-phosphate. beta-D-Glucose 6-phosphate + NADP+ <=> D-Glucono-1,5-lactone 6-phosphate + NADPH + H+ (R02736, EC 1.1.1.363, 1.1.1.49). Catalysed by glucose-6-phosphate 1-dehydrogenase: B842_06995. Alternatively: beta-D-Glucose 6-phosphate + NAD+ <=> D-Glucono-1,5-lactone 6-phosphate + NADH + H+ (R10907, EC 1.1.1.363). Catalysed by glucose-6-phosphate 1-dehydrogenase: B842_06995.
(2) D-Glucono-1,5-lactone 6-phosphate <=> 6-Phospho-D-gluconate. D-Glucono-1,5-lactone 6-phosphate + H2O <=> 6-Phospho-D-gluconate (R02035, EC 3.1.1.31). Catalysed by 6-phosphogluconolactonase: B842_07005.
(3) 6-Phospho-D-gluconate <=> D-Ribulose 5-phosphate. 6-Phospho-D-gluconate + NADP+ <=> D-Ribulose 5-phosphate + CO2 + NADPH + H+ (R01528, EC 1.1.1.44). Catalysed by 6-phosphogluconate dehydrogenase: B842_06525. Alternatively: 6-Phospho-D-gluconate + NAD+ <=> D-Ribulose 5-phosphate + CO2 + NADH + H+ (R10221, EC 1.1.1.343). Catalysed by 6-phosphogluconate dehydrogenase: B842_06525.
(4) D-Ribulose 5-phosphate <=> D-Xylulose 5-phosphate (R01529, EC 5.1.3.1). Catalysed by ribulose-phosphate 3-epimerase: B842_07085.
(5) From the product of step 3: D-Ribulose 5-phosphate <=> D-Ribose 5-phosphate. D-Ribose 5-phosphate <=> D-Ribulose 5-phosphate (R01056, EC 5.3.1.6). Catalysed by ribose 5-phosphate isomerase B: B842_10275.
(6) D-Ribose 5-phosphate + D-Xylulose 5-phosphate <=> Sedoheptulose 7-phosphate + D-Glyceraldehyde 3-phosphate. Sedoheptulose 7-phosphate + D-Glyceraldehyde 3-phosphate <=> D-Ribose 5-phosphate + D-Xylulose 5-phosphate (R01641, EC 2.2.1.1). Catalysed by transketolase: B842_06985.
(7) Sedoheptulose 7-phosphate + D-Glyceraldehyde 3-phosphate <=> D-Erythrose 4-phosphate + D-Fructose 6-phosphate (R08575, EC 2.2.1.2). Catalysed by transaldolase: B842_06990.
(8) D-Erythrose 4-phosphate + D-Xylulose 5-phosphate <=> D-Fructose 6-phosphate + D-Glyceraldehyde 3-phosphate. D-Fructose 6-phosphate + D-Glyceraldehyde 3-phosphate <=> D-Erythrose 4-phosphate + D-Xylulose 5-phosphate (R01067, EC 2.2.1.1). Catalysed by transketolase: B842_06985.
(9) D-Fructose 6-phosphate <=> alpha-D-Glucose 6-phosphate. alpha-D-Glucose 6-phosphate <=> D-Fructose 6-phosphate (R13199, EC 5.3.1.9). Catalysed by glucose-6-phosphate isomerase: pgi (B842_03610).
(10) alpha-D-Glucose 6-phosphate <=> beta-D-Glucose 6-phosphate (R02739, EC 5.1.3.15, 5.3.1.9). Catalysed by glucose-6-phosphate 1-epimerase: B842_09755; glucose-6-phosphate isomerase: pgi.

Reaction sequence 6:
(1) Pyruvate <=> (S)-2-Acetolactate. (S)-2-Acetolactate + CO2 <=> 2 Pyruvate (R00226, EC 2.2.1.6). Catalysed by acetolactate synthase I/II/III large subunit: B842_05725, B842_12600; acetolactate synthase I/III small subunit: ilvH (B842_05730).
(2) (S)-2-Acetolactate <=> 3-Hydroxy-3-methyl-2-oxobutanoic acid (R05071, EC 1.1.1.86). Catalysed by ketol-acid reductoisomerase: B842_05735.
(3) 3-Hydroxy-3-methyl-2-oxobutanoic acid => (R)-2,3-Dihydroxy-3-methylbutanoate. (R)-2,3-Dihydroxy-3-methylbutanoate + NADP+ <=> 3-Hydroxy-3-methyl-2-oxobutanoic acid + NADPH + H+ (R04440, EC 1.1.1.86). Catalysed by ketol-acid reductoisomerase: B842_05735.
Alternative to steps 2-3: (S)-2-Acetolactate => (R)-2,3-Dihydroxy-3-methylbutanoate. (R)-2,3-Dihydroxy-3-methylbutanoate + NADP+ <=> (S)-2-Acetolactate + NADPH + H+ (R04439, EC 1.1.1.86). Catalysed by ketol-acid reductoisomerase: B842_05735.
(4) (R)-2,3-Dihydroxy-3-methylbutanoate <=> 3-Methyl-2-oxobutanoic acid. (R)-2,3-Dihydroxy-3-methylbutanoate <=> 3-Methyl-2-oxobutanoic acid + H2O (R04441, EC 4.2.1.9). Catalysed by dihydroxy-acid dehydratase: B842_05710.
(5) 3-Methyl-2-oxobutanoic acid <=> L-Valine. L-Valine + 2-Oxoglutarate <=> 3-Methyl-2-oxobutanoic acid + L-Glutamate (R01214, EC 2.6.1.42). Catalysed by branched-chain amino acid aminotransferase: B842_08915.
(6) New starting compound: 2-Oxobutanoate <=> (S)-2-Aceto-2-hydroxybutanoate. Pyruvate + 2-Oxobutanoate <=> (S)-2-Aceto-2-hydroxybutanoate + CO2 (R08648, EC 2.2.1.6). Catalysed by acetolactate synthase I/II/III large subunit: B842_05725, B842_12600; acetolactate synthase I/III small subunit: ilvH.
(7) (S)-2-Aceto-2-hydroxybutanoate <=> (R)-3-Hydroxy-3-methyl-2-oxopentanoate (R05069, EC 1.1.1.86). Catalysed by ketol-acid reductoisomerase: B842_05735.
(8) (R)-3-Hydroxy-3-methyl-2-oxopentanoate => (R)-2,3-Dihydroxy-3-methylpentanoate. (R)-2,3-Dihydroxy-3-methylpentanoate + NADP+ <=> (R)-3-Hydroxy-3-methyl-2-oxopentanoate + NADPH + H+ (R05068, EC 1.1.1.86). Catalysed by ketol-acid reductoisomerase: B842_05735.
(9) (R)-2,3-Dihydroxy-3-methylpentanoate <=> (S)-3-Methyl-2-oxopentanoic acid. (R)-2,3-Dihydroxy-3-methylpentanoate <=> (S)-3-Methyl-2-oxopentanoic acid + H2O (R05070, EC 4.2.1.9). Catalysed by dihydroxy-acid dehydratase: B842_05710.
(10) (S)-3-Methyl-2-oxopentanoic acid <=> L-Isoleucine. L-Isoleucine + 2-Oxoglutarate <=> (S)-3-Methyl-2-oxopentanoic acid + L-Glutamate (R02199, EC 2.6.1.42). Catalysed by branched-chain amino acid aminotransferase: B842_08915.

Reaction sequence 7:
(1) alpha-D-Glucose <=> alpha-D-Glucose 6-phosphate. ATP + alpha-D-Glucose <=> ADP + alpha-D-Glucose 6-phosphate (R01786, EC 2.7.1.2). Catalysed by glucokinase: B842_08840. Alternatively: Polyphosphate + alpha-D-Glucose <=> Polyphosphate + alpha-D-Glucose 6-phosphate (R02189, EC 2.7.1.63). Catalysed by polyphosphate glucokinase: B842_07570.
(2) alpha-D-Glucose 6-phosphate <=> D-Fructose 6-phosphate. Reaction R13199 (pgi), as in step 9 of reaction sequence 5.
(3) D-Fructose 6-phosphate <=> D-Fructose 1,6-bisphosphate. ATP + D-Fructose 6-phosphate <=> ADP + D-Fructose 1,6-bisphosphate (R00756, EC 2.7.1.11). Catalysed by ATP-dependent phosphofructokinase / diphosphate-dependent phosphofructokinase: B842_05650.
(4) D-Fructose 1,6-bisphosphate <=> Glycerone phosphate + D-Glyceraldehyde 3-phosphate (R01068, EC 4.1.2.13). Catalysed by fructose-bisphosphate aldolase, class II: B842_11555.
(5) Glycerone phosphate <=> D-Glyceraldehyde 3-phosphate. D-Glyceraldehyde 3-phosphate <=> Glycerone phosphate (R01015, EC 5.3.1.1). Catalysed by triosephosphate isomerase (TIM): tpiA (B842_07025).
(6) D-Glyceraldehyde 3-phosphate <=> 3-Phospho-D-glyceroyl phosphate. D-Glyceraldehyde 3-phosphate + Orthophosphate + NAD+ <=> 3-Phospho-D-glyceroyl phosphate + NADH + H+ (R01061, EC 1.2.1.12). Catalysed by glyceraldehyde 3-phosphate dehydrogenase (phosphorylating): B842_04145, B842_07035.
(7) 3-Phospho-D-glyceroyl phosphate <=> 3-Phospho-D-glycerate. ATP + 3-Phospho-D-glycerate <=> ADP + 3-Phospho-D-glyceroyl phosphate (R01512, EC 2.7.2.3). Catalysed by phosphoglycerate kinase: pgk (B842_07030).
(8) 3-Phospho-D-glycerate <=> 2-Phospho-D-glycerate. 2-Phospho-D-glycerate <=> 3-Phospho-D-glycerate (R01518, EC 5.4.2.11). Catalysed by 2,3-bisphosphoglycerate-dependent phosphoglycerate mutase: gpmA (B842_01365).
(9) 2-Phospho-D-glycerate <=> Phosphoenolpyruvate. 2-Phospho-D-glycerate <=> Phosphoenolpyruvate + H2O (R00658, EC 4.2.1.11). Catalysed by enolase 1/2/3: eno (B842_04305).
(10) Phosphoenolpyruvate <=> Pyruvate. ATP + Pyruvate <=> ADP + Phosphoenolpyruvate (R00200, EC 2.7.1.40). Catalysed by pyruvate kinase: B842_08455, B842_12195.

Reaction sequence 8:
(1) 5-Phospho-alpha-D-ribose 1-diphosphate <=> 1-(5-Phospho-D-ribosyl)-ATP. 1-(5-Phospho-D-ribosyl)-ATP + Diphosphate <=> ATP + 5-Phospho-alpha-D-ribose 1-diphosphate (R01071, EC 2.4.2.17). Catalysed by ATP phosphoribosyltransferase: hisG (B842_06805).
(2) 1-(5-Phospho-D-ribosyl)-ATP <=> Phosphoribosyl-AMP. 1-(5-Phospho-D-ribosyl)-ATP + H2O <=> Phosphoribosyl-AMP + Diphosphate (R04035, EC 3.6.1.31). Catalysed by phosphoribosyl-ATP pyrophosphohydrolase: hisE (B842_06800).
(3) Phosphoribosyl-AMP <=> 5-(5-Phospho-D-ribosylaminoformimino)-1-(5-phosphoribosyl)-imidazole-4-carboxamide. Phosphoribosyl-AMP + H2O <=> 5-(5-Phospho-D-ribosylaminoformimino)-1-(5-phosphoribosyl)-imidazole-4-carboxamide (R04037, EC 3.5.4.19). Catalysed by phosphoribosyl-AMP cyclohydrolase: hisI (B842_08475).
(4) 5-(5-Phospho-D-ribosylaminoformimino)-1-(5-phosphoribosyl)-imidazole-4-carboxamide <=> N-(5'-Phospho-D-1'-ribulosylformimino)-5-amino-1-(5''-phospho-D-ribosyl)-4-imidazolecarboxamide (R04640, EC 5.3.1.16). Catalysed by phosphoribosyl isomerase A: B842_08490.
(5) N-(5'-Phospho-D-1'-ribulosylformimino)-5-amino-1-(5''-phospho-D-ribosyl)-4-imidazolecarboxamide <=> D-erythro-1-(Imidazol-4-yl)glycerol 3-phosphate. N-(5'-Phospho-D-1'-ribulosylformimino)-5-amino-1-(5''-phospho-D-ribosyl)-4-imidazolecarboxamide + L-Glutamine <=> D-erythro-1-(Imidazol-4-yl)glycerol 3-phosphate + 1-(5'-Phosphoribosyl)-5-amino-4-imidazolecarboxamide + L-Glutamate (R04558, EC 4.3.2.10). Catalysed by imidazole glycerol-phosphate synthase subunit HisF: B842_08480; imidazole glycerol-phosphate synthase subunit HisH: hisH (B842_08495).
(6) D-erythro-1-(Imidazol-4-yl)glycerol 3-phosphate <=> 3-(Imidazol-4-yl)-2-oxopropyl phosphate. D-erythro-1-(Imidazol-4-yl)glycerol 3-phosphate <=> 3-(Imidazol-4-yl)-2-oxopropyl phosphate + H2O (R03457, EC 4.2.1.19). Catalysed by imidazoleglycerol-phosphate dehydratase: hisB (B842_08510).
(7) 3-(Imidazol-4-yl)-2-oxopropyl phosphate <=> L-Histidinol phosphate. L-Histidinol phosphate + 2-Oxoglutarate <=> 3-(Imidazol-4-yl)-2-oxopropyl phosphate + L-Glutamate (R03243, EC 2.6.1.9). Catalysed by histidinol-phosphate aminotransferase: B842_00765, B842_08515.
(8) L-Histidinol phosphate <=> L-Histidinol. L-Histidinol phosphate + H2O <=> L-Histidinol + Orthophosphate (R03013, EC 3.1.3.15). Catalysed by histidinol-phosphatase: B842_03000.
(9) L-Histidinol <=> L-Histidinal. L-Histidinol + NAD+ <=> L-Histidinal + NADH + H+ (R03012, EC 1.1.1.23). Catalysed by histidinol dehydrogenase: hisD (B842_08520).
(10) L-Histidinal <=> L-Histidine. L-Histidinal + H2O + NAD+ <=> L-Histidine + NADH + H+ (R01163, EC 1.1.1.23). Catalysed by histidinol dehydrogenase: hisD.

Reaction sequence 9:
(1) Oxaloacetate <=> Phosphoenolpyruvate. GTP + Oxaloacetate <=> GDP + Phosphoenolpyruvate + CO2 (R00431, EC 4.1.1.32). Catalysed by phosphoenolpyruvate carboxykinase (GTP): B842_11960. Alternatively: ITP + Oxaloacetate <=> IDP + Phosphoenolpyruvate + CO2 (R00726, EC 4.1.1.32). Catalysed by phosphoenolpyruvate carboxykinase (GTP): B842_11960.
(2) Phosphoenolpyruvate <=> 2-Phospho-D-glycerate. Reaction R00658 (eno), as in step 9 of reaction sequence 7.
(3) 2-Phospho-D-glycerate <=> 3-Phospho-D-glycerate. Reaction R01518 (gpmA), as in step 8 of reaction sequence 7.
(4) 3-Phospho-D-glycerate <=> 3-Phospho-D-glyceroyl phosphate. Reaction R01512 (pgk), as in step 7 of reaction sequence 7.
(5) 3-Phospho-D-glyceroyl phosphate <=> D-Glyceraldehyde 3-phosphate. Reaction R01061 (B842_04145, B842_07035), as in step 6 of reaction sequence 7.
(6) D-Glyceraldehyde 3-phosphate <=> Glycerone phosphate. Reaction R01015 (tpiA), as in step 5 of reaction sequence 7.
(7) Glycerone phosphate + D-Glyceraldehyde 3-phosphate <=> D-Fructose 1,6-bisphosphate. Reaction R01068 (B842_11555), as in step 4 of reaction sequence 7.
(8) D-Fructose 1,6-bisphosphate <=> D-Fructose 6-phosphate. D-Fructose 1,6-bisphosphate + H2O <=> D-Fructose 6-phosphate + Orthophosphate (R00762, EC 3.1.3.11). Catalysed by fructose-1,6-bisphosphatase II: glpX (B842_04500).

Reaction sequence 10:
(1) L-Aspartate <=> 4-Phospho-L-aspartate. ATP + L-Aspartate <=> ADP + 4-Phospho-L-aspartate (R00480, EC 2.7.2.4). Catalysed by aspartate kinase: B842_00915.

The pathway described above: Metabolic pathways - Corynebacterium humireducens
KEGG pathway chm01100
Class: Pathway map
